Cofactor and Prosthetic Group Biosynthesis in Slackia piriformis YIT 12062
Subsystem of EMBL GEMs Slackia piriformis YIT 12062, a genome-scale metabolic model of Slackia piriformis YIT 12062. It holds 79 reactions and 58 genes.
The model file names no subsystems; reactions are grouped by the subsystem or pathway that their identifiers have in BiGG, VMH, KEGG or MetaCyc, so a group may be only a fragment of its pathway.

1. S-adenosylmethione:2-demthylmenaquinole methyltransferase (menaquinone 8) (AMMQLT8), EC 2.1.1.163
   2-Demethylmenaquinol 8 + S-Adenosyl-L-methionine → S-Adenosyl-L-homocysteine + H+ + Menaquinol 8  (cytosol)
   Genes: HMPREF9451_RS00400 [WP_009138319_1]

2. 4-amino-2-methyl-5-phosphomethylpyrimidine synthetase (AMPMS2)
   5-amino-1-(5-phospho-D-ribosyl)imidazole + H2O + NAD+ → 4-Amino-2-methyl-5-phosphomethylpyrimidine + 2 Formate + 3 H+ + NADH  (cytosol)
   Genes: thiC [WP_009138269_1]

3. Phosphomethylpyrimidine kinase (PMPK), EC 2.7.4.7
   4-Amino-2-methyl-5-phosphomethylpyrimidine + ATP → 2-Methyl-4-amino-5-hydroxymethylpyrimidine diphosphate + ADP  (cytosol)
   Genes: thiD [WP_009139294_1]

4. Thiamine-phosphate diphosphorylase (TMPPP), EC 2.5.1.3
   2-Methyl-4-amino-5-hydroxymethylpyrimidine diphosphate + 4-Methyl-5-(2-phosphoethyl)-thiazole + H+ → Diphosphate + Thiamin monophosphate  (cytosol)
   Genes: thiD [WP_009139294_1] or thiE [WP_009139295_1]

5. Thiamine-phosphate kinase (TMPK), EC 2.7.4.16
   ATP + Thiamin monophosphate → ADP + Thiamine diphosphate  (cytosol)

6. Acidphosphatase (THMDP), EC 3.1.3.2
   2 H2O + Thiamine diphosphate → H+ + 2 Phosphate + Thiamin  (cytosol)

7. L-aspartate oxidase (ASPO5), EC 1.5.99
   L-Aspartate + Fumarate → H+ + Iminoaspartate + Succinate  (cytosol)
   Genes: WP_009138587.1

8. Quinolinate synthase (QULNS), EC 2.5.1.72
   Dihydroxyacetone phosphate + Iminoaspartate → 2 H2O + Phosphate + Quinolinate  (cytosol)
   Genes: WP_040625920.1

9. Nicotinate-nucleotide diphosphorylase (carboxylating) (NNDPR), EC 2.4.2.19
   2 H+ + 5-Phospho-alpha-D-ribose 1-diphosphate + Quinolinate → CO2 + Nicotinate D-ribonucleotide + Diphosphate  (cytosol)
   Genes: nadC [WP_009138535_1] or modD [WP_009138558_1]

10. Cyclic pyranopterin monophosphate synthase (CPMPS), EC 4.1.99.18
   GTP + H2O → Cyclic pyranopterin monophosphate + Diphosphate  (cytosol)

11. Molybdopterin synthase (MPTS)
   Cyclic pyranopterin monophosphate + Cu2+ + 2 MoaD Protein with thiocarboxylate → 5 H+ + 2 MoaD Protein with carboxylate + Molybdopterin  (cytosol)

12. Molybdopterin synthase sulfurylase (MPTSS)
   ATP + H+ + MoaD Protein with carboxylate → MoaD Protein with bound AMP + Diphosphate  (cytosol)
   Genes: WP_040626250.1

13. MoaD sulfuration (nadh, assumed) (MOADSUx)
   IscS with bound sulfur + MoaD Protein with bound AMP + NADH → AMP + IscS sulfur acceptor protein + MoaD Protein with thiocarboxylate + NAD+  (cytosol)

14. ISC Cysteine desulfuration (ICYSDS)
   L-Cysteine + IscS sulfur acceptor protein → L-Alanine + IscS with bound sulfur  (cytosol)
   Genes: WP_009138562.1

15. Alanine transaminase (ALATA_L2)
   L-Alanine + Pyridoxal 5'-phosphate → Pyridoxamine 5'-phosphate + Pyruvate  (cytosol)
   Genes: glyA [WP_009139513_1]

16. Hypothetical enyme (HYPOE), EC 3.1.3.74
   H2O + Pyridoxamine 5'-phosphate → Phosphate + Pyridoxamine  (cytosol)

17. Pyridoxamine kinase (PYDAMK), EC 2.7.1.35
   ATP + Pyridoxamine → ADP + H+ + Pyridoxamine 5'-phosphate  (cytosol)
   Genes: HMPREF9451_RS00040 [WP_009138248_1]

18. Pyridoxamine 5'-phosphate oxidase (PYAM5PO), EC 1.4.3.5
   H2O + O2 + Pyridoxamine 5'-phosphate → Hydrogen peroxide + Ammonium + Pyridoxal 5'-phosphate  (cytosol)
   Genes: HMPREF9451_RS09610 [WP_009138735_1]

19. D-alanine transaminase (ALATA_D2)
   D-Alanine + Pyridoxal 5'-phosphate → Pyridoxamine 5'-phosphate + Pyruvate  (cytosol)
   Genes: glyA [WP_009139513_1]

20. 1-deoxy-D-xylulose 5-phosphate synthase (DXPS), EC 2.2.1.7
   Glyceraldehyde 3-phosphate + H+ + Pyruvate → CO2 + 1-deoxy-D-xylulose 5-phosphate  (cytosol)
   Genes: dxs [WP_009139369_1]

21. 1-deoxy-D-xylulose reductoisomerase (DXPRIi), EC 1.1.1.267
   1-deoxy-D-xylulose 5-phosphate + H+ + NADPH → 2-C-methyl-D-erythritol 4-phosphate + NADP+  (cytosol)
   Genes: HMPREF9451_RS06270 [WP_009139461_1]

22. 2-C-methyl-D-erythritol 4-phosphate cytidylyltransferase (MEPCT), EC 2.7.7.60
   2-C-methyl-D-erythritol 4-phosphate + CTP + H+ → 4-(cytidine 5'-diphospho)-2-C-methyl-D-erythritol + Diphosphate  (cytosol)
   Genes: ispD [WP_009138370_1] or HMPREF9451_RS04490 [WP_009139117_1]

23. 4-(cytidine 5'-diphospho)-2-C-methyl-D-erythritol kinase (CDPMEK), EC 2.7.1.148
   4-(cytidine 5'-diphospho)-2-C-methyl-D-erythritol + ATP → 2-phospho-4-(cytidine 5'-diphospho)-2-C-methyl-D-erythritol + ADP + H+  (cytosol)
   Genes: ispE [WP_009139770_1]

24. 2-C-methyl-D-erythritol 2,4-cyclodiphosphate synthase (MECDPS), EC 4.6.1.12
   2-phospho-4-(cytidine 5'-diphospho)-2-C-methyl-D-erythritol → 2-C-methyl-D-erythritol 2,4-cyclodiphosphate + CMP  (cytosol)
   Genes: ispF [WP_051000998_1]

25. Thiazole phosphate synthesis (THZPSN)
   ATP + L-Cysteine + 1-deoxy-D-xylulose 5-phosphate + L-Tyrosine → 4-Methyl-5-(2-phosphoethyl)-thiazole + L-Alanine + AMP + CO2 + H+ + H2O + Diphosphate + 4-Hydroxy-benzyl alcohol  (cytosol)
   Genes: thiI [WP_009139186_1] and WP_040626250.1

26. Molybdopterin adenylyltransferase (MPTAT), EC 2.7.7.75
   ATP + H+ + Molybdopterin → Adenylated molybdopterin + Diphosphate  (cytosol)
   Genes: HMPREF9451_RS07145 [WP_009139633_1]

27. Bis-molybdenum cofactor synthase (BMOCOS)
   Molybdenum cofactor + Adenylated molybdopterin → AMP + Bis-molybdenum cofactor + Cu2+  (cytosol)
   Genes: HMPREF9451_RS06180 [WP_009139443_1] or WP_040626702.1

28. Bis-molybdopterin guanine dinucleotide synthase (single GDP) (BMOGDS1)
   Bis-molybdenum cofactor + GTP + H+ → Bis-molybdopterin mono-guanine dinucleotide + Diphosphate  (cytosol)
   Genes: mobB [WP_009139641_1]

29. Bis-molybdopterin guanine dinucleotide synthase (BMOGDS2)
   Bis-molybdopterin mono-guanine dinucleotide + GTP + H+ → Bis-molybdopterin guanine dinucleotide + Diphosphate  (cytosol)
   Genes: mobB [WP_009139641_1]

30. Molybdenum cofactor synthase (MOCOS)
   2 H+ + Molybdate + Adenylated molybdopterin → AMP + Cu2+ + H2O + Molybdenum cofactor  (cytosol)
   Genes: HMPREF9451_RS06180 [WP_009139443_1] or WP_040626702.1

31. 1,4-dihydroxy-2-napthoyl-CoA synthase (DHNCOAS)
   H+ + O-Succinylbenzoyl-CoA → 1,4-dihydroxy-2-napthoyl-CoA + H2O  (cytosol)

32. 1,4-dihydroxy-2-napthoyl-CoA thioesterase (DHNCOAT)
   1,4-dihydroxy-2-napthoyl-CoA + H2O → CoA + 1,4-Dihydroxy-2-naphthoate + H+  (cytosol)
   Genes: HMPREF9451_RS02480 [WP_009138717_1]

33. 1,4-dihydroxy-2-naphthoate octaprenyltransferase (DHNAOT)
   1,4-Dihydroxy-2-naphthoate + All-trans-Octaprenyl diphosphate → 2-Demethylmenaquinone 8 + CO2 + H+ + Diphosphate  (cytosol)
   Genes: WP_040626453.1

34. S-adenosylmethione:2-demethylmenaquinone methyltransferase (AMMQT8_2)
   2-Demethylmenaquinone 8 + S-Adenosyl-L-methionine → S-Adenosyl-L-homocysteine + H+ + Menaquinone 8  (cytosol)
   Genes: HMPREF9451_RS00400 [WP_009138319_1]

35. 1-hydroxy-2-methyl-2-(E)-butenyl 4-diphosphate reductase (dmpp) (DMPPS), EC 1.17.1.2
   H+ + 1-hydroxy-2-methyl-2-(E)-butenyl 4-diphosphate + NADH → Dimethylallyl diphosphate + H2O + NAD+  (cytosol)
   Genes: ispH [WP_009139043_1] or rpsA [WP_009139539_1]

36. Dimethylallyltranstransferase (DMATT), EC 2.5.1.1
   Dimethylallyl diphosphate + Isopentenyl diphosphate → Geranyl diphosphate + Diphosphate  (cytosol)
   Genes: HMPREF9451_RS00620 [WP_009138361_1]

37. Geranyltranstransferase (GRTT), EC 2.5.1.10
   Geranyl diphosphate + Isopentenyl diphosphate → Farnesyl diphosphate + Diphosphate  (cytosol)
   Genes: HMPREF9451_RS00620 [WP_009138361_1]

38. Octaprenyl pyrophosphate synthase (OCTDPS), EC 2.5.1.90
   Farnesyl diphosphate + 5 Isopentenyl diphosphate → All-trans-Octaprenyl diphosphate + 5 Diphosphate  (cytosol)

39. Undecaprenyl diphosphate synthase (UDCPDPS), EC 2.5.1, 2.5.1.31, 2.5.1.
   Farnesyl diphosphate + 8 Isopentenyl diphosphate → 8 Diphosphate + Undecaprenyl diphosphate  (cytosol)
   Genes: HMPREF9451_RS06280 [WP_009139463_1]

40. Erythrose 4-phosphate dehydrogenase (E4PD), EC 1.2.1.72
   D-Erythrose 4-phosphate + H2O + NAD+ ⇌ 4-Phospho-D-erythronate + 2 H+ + NADH  (cytosol)
   Genes: gap [WP_040626003_1]

41. Erythronate 4-phosphate (4per) dehydrogenase (PERD), EC 1.1.1.290
   4-Phospho-D-erythronate + NAD+ ⇌ H+ + NADH + 2-Oxo-3-hydroxy-4-phosphobutanoate  (cytosol)
   Genes: WP_083851925.1

42. O-Phospho-4-hydroxy-L-threonine:2-oxoglutarate aminotransferase (OHPBAT), EC 2.6.1.52
   L-Glutamate + 2-Oxo-3-hydroxy-4-phosphobutanoate ⇌ 2-Oxoglutarate + O-Phospho-4-hydroxy-L-threonine  (cytosol)
   Genes: serC [WP_009139797_1]

43. 4-Hydroxy-L-threonine synthase (4HTHRS), EC 4.2.3.1
   H2O + O-Phospho-4-hydroxy-L-threonine → 4-Hydroxy-L-threonine + Phosphate  (cytosol)
   Genes: thrC [WP_009138657_1]

44. 4-Hydroxy-L-threonine kinase (4HTHRK), EC 2.7.1
   4-Hydroxy-L-threonine + ATP → ADP + H+ + O-Phospho-4-hydroxy-L-threonine  (cytosol)

45. Flavin reductase (FLVR), EC 1.5.1.41
   H+ + NADPH + Riboflavin → NADP+ + Reduced riboflavin  (cytosol)
   Genes: WP_083851822.1

46. GDP diphosphokinase (GDPDPK), EC 2.7.6.5
   ATP + GDP → AMP + H+ + Guanosine 3',5'-bis(diphosphate)  (cytosol)
   Genes: HMPREF9451_RS06980 [WP_009139600_1]

47. Guanosine-3',5'-bis(diphosphate) 3'-diphosphatase (PPGPPDP), EC 3.1.7.2
   H2O + Guanosine 3',5'-bis(diphosphate) → GDP + Diphosphate  (cytosol)
   Genes: mazG [WP_009139898_1]

48. Glutathione oxidoreductase (GTHOr), EC 1.8.1.7
   Oxidized glutathione + H+ + NADPH ⇌ 2 Reduced glutathione + NADP+  (cytosol)

49. GTP cyclohydrolase I (GTPCI), EC 3.5.4.16
   GTP + H2O → 2-Amino-4-hydroxy-6-(erythro-1,2,3-trihydroxypropyl)dihydropteridine triphosphate + Formate + H+  (cytosol)
   Genes: folE [WP_009139750_1]

50. Dihydroneopterin triphosphate pyrophosphatase (DNTPPA), EC 3.6.1.67
   2-Amino-4-hydroxy-6-(erythro-1,2,3-trihydroxypropyl)dihydropteridine triphosphate + H2O → Dihydroneopterin monophosphate + H+ + Diphosphate  (cytosol)
   Genes: recQ [WP_009139485_1]

51. Dihydroneopterin monophosphate dephosphorylase (DNMPPA), EC 3.6.1.-
   Dihydroneopterin monophosphate + H2O → Dihydroneopterin + Phosphate  (cytosol)
   Genes: recQ [WP_009139485_1]

52. Dihydroneopterin aldolase reversible (DHNPA2r), EC 4.1.2.25
   Dihydroneopterin ⇌ 6-hydroxymethyl dihydropterin + Glycolaldehyde  (cytosol)
   Genes: fsa [WP_009139472_1]

53. 6-hydroxymethyl-dihydropterin pyrophosphokinase (HPPK2), EC 2.7.6.3
   6-hydroxymethyl dihydropterin + ATP → 6-hydroxymethyl-dihydropterin pyrophosphate + AMP + H+  (cytosol)

54. Dihydropteroate synthase (DHPS2), EC 2.5.1.15
   4-Aminobenzoate + 6-hydroxymethyl-dihydropterin pyrophosphate → Dihydropteroate + Diphosphate  (cytosol)
   Genes: folP [WP_009139705_1]

55. Dihydrofolate synthase (DHFS), EC 6.3.2.17
   ATP + Dihydropteroate + L-Glutamate → ADP + 7,8-Dihydrofolate + H+ + Phosphate  (cytosol)
   Genes: HMPREF9451_RS05960 [WP_009139401_1] or folP [WP_009139705_1]

56. Dihydrofolate reductase (DHFR), EC 1.5.1.3
   7,8-Dihydrofolate + H+ + NADPH ⇌ NADP+ + 5,6,7,8-Tetrahydrofolate  (cytosol)

57. GTP diphosphokinase (GTPDPK), EC 2.7.6.5
   ATP + GTP → AMP + Guanosine 3'-diphosphate 5'-triphosphate + H+  (cytosol)
   Genes: HMPREF9451_RS06980 [WP_009139600_1] or WP_083851881.1

58. Guanosine 3'-diphosphate 5'-triphosphate 3'-diphosphatase (GDPTPDP), EC 3.1.7.2
   Guanosine 3'-diphosphate 5'-triphosphate + H2O → GTP + Diphosphate  (cytosol)
   Genes: mazG [WP_009139898_1]

59. Hydroxyethylthiazole kinase (HETZK), EC 2.7.1.50
   4-Methyl-5-(2-hydroxyethyl)-thiazole + ATP → 4-Methyl-5-(2-phosphoethyl)-thiazole + ADP + H+  (cytosol)
   Genes: thiM [WP_009139296_1]

60. Hydroxymethylpyrimidine kinase (ATP) (HMPK1), EC 2.7.1.49
   4-Amino-5-hydroxymethyl-2-methylpyrimidine + ATP → 4-Amino-2-methyl-5-phosphomethylpyrimidine + ADP + H+  (cytosol)
   Genes: HMPREF9451_RS00040 [WP_009138248_1] or thiD [WP_009139294_1]

61. 1-hydroxy-2-methyl-2-(E)-butenyl 4-diphosphate reductase (ipdp) (IPDPS), EC 1.17.1.2
   H+ + 1-hydroxy-2-methyl-2-(E)-butenyl 4-diphosphate + NADH → H2O + Isopentenyl diphosphate + NAD+  (cytosol)
   Genes: ispH [WP_009139043_1] or rpsA [WP_009139539_1]

62. 3-methyl-2-oxobutanoate hydroxymethyltransferase (MOHMT), EC 2.1.2.11
   3-Methyl-2-oxobutanoate + H2O + 5,10-Methylenetetrahydrofolate → 2-Dehydropantoate + 5,6,7,8-Tetrahydrofolate  (cytosol)

63. 2-dehydropantoate 2-reductase (DPR), EC 1.1.1.169
   2-Dehydropantoate + H+ + NADPH → NADP+ + (R)-Pantoate  (cytosol)
   Genes: HMPREF9451_RS06600 [WP_009139527_1]

64. Pantothenate synthase (PANTS), EC 6.3.2.1
   Beta-Alanine + ATP + (R)-Pantoate → AMP + H+ + (R)-Pantothenate + Diphosphate  (cytosol)
   Genes: cmk [WP_009139045_1]

65. Pantothenate kinase (PNTK), EC 2.7.1.33
   ATP + (R)-Pantothenate → D-4'-Phosphopantothenate + ADP + H+  (cytosol)
   Genes: HMPREF9451_RS01215 [WP_009138477_1]

66. Phosphopantothenate-cysteine ligase (PPNCL2), EC 6.3.2.5
   D-4'-Phosphopantothenate + CTP + L-Cysteine → N-((R)-4-Phosphopantothenoyl)-L-cysteine + CMP + H+ + Diphosphate  (cytosol)
   Genes: coaBC [WP_009138476_1] or coaBC [WP_009138880_1]

67. Phosphopantothenoylcysteine decarboxylase (PPCDC), EC 4.1.1.36
   N-((R)-4-Phosphopantothenoyl)-L-cysteine + H+ → CO2 + Pantetheine 4'-phosphate  (cytosol)
   Genes: coaBC [WP_009138476_1] or coaBC [WP_009138880_1]

68. Pantetheine-phosphate adenylyltransferase (PTPATi), EC 2.7.7.3
   ATP + H+ + Pantetheine 4'-phosphate → Dephospho-CoA + Diphosphate  (cytosol)
   Genes: coaD [WP_009138919_1]

69. Dephospho-CoA kinase (DPCOAK), EC 2.7.1.24
   ATP + Dephospho-CoA → ADP + CoA + H+  (cytosol)
   Genes: coaE [WP_009139536_1]

70. NAD diphosphatase (NADDP), EC 3.6.1.9
   H2O + NAD+ → AMP + 2 H+ + NMN  (cytosol)
   Genes: ligA [WP_009140013_1]

71. Nicotinamide-nucleotide adenylyltransferase (NMNAT), EC 2.7.7.18
   ATP + H+ + NMN → NAD+ + Diphosphate  (cytosol)

72. NAD kinase (NADK), EC 2.7.1.23
   ATP + NAD+ → ADP + H+ + NADP+  (cytosol)
   Genes: HMPREF9451_RS05550 [WP_009139318_1]

73. NAD synthase (nh3) (NADS1), EC 6.3.1.5
   ATP + Deamino-NAD+ + Ammonium → AMP + H+ + NAD+ + Diphosphate  (cytosol)
   Genes: nadE [WP_009138335_1]

74. Nicotinamidase (NNAM), EC 3.5.1.19
   H2O + Nicotinamide → Nicotinate + Ammonium  (cytosol)
   Genes: HMPREF9451_RS00470 [WP_009138333_1] or HMPREF9451_RS03670 [WP_009138962_1]

75. Nicotinic acid mononucleotide pyrophosphorylase (NAMNPP), EC 6.3.4.21
   ATP + H2O + Nicotinate + 5-Phospho-alpha-D-ribose 1-diphosphate → ADP + Nicotinate D-ribonucleotide + Phosphate + Diphosphate  (cytosol)
   Genes: HMPREF9451_RS02085 [WP_009138643_1]

76. Pyridoxal kinase (PYDXK), EC 2.7.1.35
   ATP + Pyridoxal → ADP + H+ + Pyridoxal 5'-phosphate  (cytosol)
   Genes: HMPREF9451_RS00040 [WP_009138248_1]

77. Riboflavin kinase (RBFK), EC 2.7.1.26
   ATP + Riboflavin → ADP + FMN + H+  (cytosol)
   Genes: ribF [WP_009139231_1]

78. FMN adenylyltransferase (FMNAT), EC 2.7.7.2
   ATP + FMN + H+ → FAD + Diphosphate  (cytosol)
   Genes: ribF [WP_009139231_1]

79. Ribosylnicotinamide kinase (RNMK), EC 2.7.1.22
   ATP + N Ribosylnicotinamide C11H15N2O5 → ADP + H+ + NMN  (cytosol)
   Genes: aes [WP_009139257_1]

Genes: thrC, glyA, HMPREF9451_RS00400, thiC, WP_009138587.1, HMPREF9451_RS06180, WP_040626702.1, mobB, ispE, HMPREF9451_RS05960, folP, WP_040626453.1, HMPREF9451_RS02480, fsa, HMPREF9451_RS00620, ispH, rpsA, recQ, coaE, HMPREF9451_RS06600, HMPREF9451_RS06270, dxs, gap, WP_083851822.1, ribF, HMPREF9451_RS06980, mazG, folE, WP_083851881.1, thiM, HMPREF9451_RS00040, thiD, WP_009138562.1, ispF, ispD, HMPREF9451_RS04490, HMPREF9451_RS07145, WP_040626250.1, ligA, HMPREF9451_RS05550, nadE, HMPREF9451_RS02085, HMPREF9451_RS00470, HMPREF9451_RS03670, nadC, modD, serC, cmk, WP_083851925.1, HMPREF9451_RS01215, coaBC, coaD, HMPREF9451_RS09610, WP_040625920.1, aes, thiI, thiE, HMPREF9451_RS06280